One subsystem of ELEG2014-04.16 (LewisLabUCSD/celegans_reconciliation), a genome-scale metabolic model of an organism or community that the file does not name: 5 reactions and 8 genes.

1. polypeptide N-acetylgalactosaminyltransferase, EC 2.4.1.41
   a polypeptide + UDP-N-acetyl-D-galactosamine → tn_antigen + UDP + proton  (cytosol)
   Genes: (gly-11) or (gly-10) or (gly-3) or (gly-7) or (gly-5) or (gly-4)

2. RXN909_316_c, EC 2.4.1.102
   UDP-N-acetyl-D-glucosamine + tn_antigen → UDP + Core 6  (cytosol)
   Genes: gly-16

3. RXN909_314_c, EC 2.4.1.122
   UDP-D-galactose + tn_antigen → UDP + T antigen  (cytosol)
   Genes: C38H2.2

4. RXN909_315_c, EC 2.4.1.102
   UDP-N-acetyl-D-glucosamine + T antigen → UDP + Core 2  (cytosol)
   Genes: gly-16

5. polypeptide N-acetylgalactosaminyltransferase, EC 2.4.1.41
   a polypeptide + UDP-N-acetyl-D-galactosamine → tn_antigen + UDP + proton  (mitochondrion)
   Genes: gly-7

Subsystem: O-glycan synthesis